Taurine and hypotaurine metabolism in Lacticaseibacillus rhamnosus LRHMDP3
Subsystem of Lactobacillus rhamnosus LRHMDP3 (Tjmoutinho/Lactobacillus), a genome-scale metabolic model of Lacticaseibacillus rhamnosus LRHMDP3. It holds 3 reactions and 6 genes.
The model file names no subsystems; reactions are grouped by the subsystem or pathway that their identifiers have in BiGG, VMH, KEGG or MetaCyc, so a group may be only a fragment of its pathway.

reaction | equation | compartment | EC | gene rule | PMID
ATP:acetate phosphotransferase | ATP + Acetate <=> ADP + Acetylphosphate | cytosol | 2.7.2.1, 2.7.2.15 | 1203259_._4_._peg_._1583 or 1203259_._4_._peg_._772 | -
acetyl-CoA:phosphate acetyltransferase | Phosphate + Acetyl-CoA <=> CoA + Acetylphosphate | cytosol | 2.3.1.8 | 1203259_._4_._peg_._1401 | -
L-arginine:taurine amidinotransferase | L-Arginine + Taurine <=> Ornithine + Taurocyamine | cytosol | 2.1.4.1 | 1203259_._4_._peg_._1212 or 1203259_._4_._peg_._1704 or 1203259_._4_._peg_._1720 | -